Sphingoglycolipid metabolism in Saccharomyces cerevisiae
Subsystem of S. cerevisiae genome-scale model (bheavner/yeast_models), a genome-scale metabolic model of Saccharomyces cerevisiae. It holds 35 reactions.

reaction | equation | compartment | EC | gene rule | PMID
Inositol phosphosphingolipids phospholipase C | phosphatidylcholines → choline phosphate + diglycerides | cytoplasm | 3.1.4.- | - | -
Serine palmitoyltransferase 1 | palmitoyl-CoA + L-serine → 3-dehydrosphinganine + CO2 + coenzyme A | cytoplasm | 2.3.1.50 | - | -
3-ketodihydrosphingosine reductase TSC10 | 3-dehydrosphinganine + NADPH → NADP(+) + sphinganine | cytoplasm | 1.1.1.102 | - | -
Sphingosine N-acyltransferase LAC1 | long-chain acyl-CoAs + sphinganine → coenzyme A + D-ceramide | cytoplasm | 2.3.1.24 | - | -
Aureobasidin A resistance protein | 1-phosphatidyl-1D-myo-inositols + D-ceramide → inositol-phosphoryl-D-ceramide | cytoplasm | - | - | -
Mannosyl phosphorylinositol ceramide synthase regulatory protein CSG2 | GDP-mannose + inositol-phosphoryl-D-ceramide → mannose-inositol-P-D-ceramide | cytoplasm | - | - | -
Inositolphosphotransferase 1 | 1-phosphatidyl-1D-myo-inositols + mannose-inositol-P-D-ceramide → inositol-mannose-P-inositol-P-D-ceramide | cytoplasm | 2.-.-.- | - | -
Inositol phosphosphingolipids phospholipase C | inositol-phosphoryl-D-ceramide → 1-phosphatidyl-1D-myo-inositols + D-ceramide | cytoplasm | 3.1.4.- | - | -
Alkaline ceramidase YDC1 | D-ceramide → sphinganine | cytoplasm | 3.5.1.- | - | -
Sphingosine N-acyltransferase LAG1 | long-chain acyl-CoAs + sphinganine → coenzyme A + D-ceramide | cytoplasm | 2.3.1.24 | - | -
Alkaline ceramidase YPC1 | D-ceramide → sphinganine | cytoplasm | 3.5.1.- | - | -
Sphingoid long chain base kinase 4 | ATP + sphinganine → ADP + sphinganine 1-phosphate | cytoplasm | 2.7.1.91 | - | -
Sphingosine-1-phosphate lyase | sphinganine 1-phosphate → C16 aldehydes + ethanolamine phosphate | cytoplasm | 4.1.2.27 | - | -
Sphingosine-1-phosphate phosphatase 1 | sphinganine 1-phosphate → phosphate + sphinganine | cytoplasm | 3.1.3.- | - | -
Sphingoid long chain base kinase 5 | ATP + sphinganine → ADP + sphinganine 1-phosphate | cytoplasm | 2.7.1.91 | - | -
Dihydrosphingosine 1-phosphate phosphatase | sphinganine 1-phosphate → phosphate + sphinganine | cytoplasm | 3.1.3.- | - | -
Sphingolipid C4-hydroxylase SUR2 | NADPH + oxygen + sphinganine → NADP(+) + phytosphingosine | cytoplasm | 1.-.-.- | - | -
Sphingosine N-acyltransferase LAC1 | long-chain acyl-CoAs + phytosphingosine → coenzyme A + P-ceramide | cytoplasm | 2.3.1.24 | - | -
Aureobasidin A resistance protein | 1-phosphatidyl-1D-myo-inositols + P-ceramide → inositol-phosphoryl-P-ceramide | cytoplasm | - | - | -
Mannosyl phosphorylinositol ceramide synthase regulatory protein CSG2 | GDP-mannose + inositol-phosphoryl-P-ceramide → mannose-inositol-P-P-ceramide | cytoplasm | - | - | -
Inositolphosphotransferase 1 | 1-phosphatidyl-1D-myo-inositols + mannose-inositol-P-P-ceramide → inositol-mannose-P-inositol-P-P-ceramide | cytoplasm | 2.-.-.- | - | -
Inositol phosphosphingolipids phospholipase C | inositol-phosphoryl-P-ceramide → 1-phosphatidyl-P-myo-inositol + P-ceramide | cytoplasm | 3.1.4.- | - | -
Inositolphosphorylceramide-B C-26 hydroxylase | NADH + oxygen + P-ceramide → D-ceramide + NADP(+) | cytoplasm | 1.-.-.- | - | -
Alkaline ceramidase YDC1 | P-ceramide → phytosphingosine | cytoplasm | 3.5.1.- | - | -
Sphingosine N-acyltransferase LAG1 | long-chain acyl-CoAs + phytosphingosine → coenzyme A + P-ceramide | cytoplasm | 2.3.1.24 | - | -
Alkaline ceramidase YPC1 | P-ceramide → phytosphingosine | cytoplasm | 3.5.1.- | - | -
Sphingoid long chain base kinase 4 | ATP + phytosphingosine → ADP + phytosphingosine 1-phosphate | cytoplasm | 2.7.1.91 | - | -
Sphingosine-1-phosphate lyase | phytosphingosine 1-phosphate → C16 aldehydes + ethanolamine phosphate | cytoplasm | 4.1.2.27 | - | -
Sphingosine-1-phosphate phosphatase 1 | phytosphingosine 1-phosphate → phosphate + phytosphingosine | cytoplasm | 3.1.3.- | - | -
Sphingoid long chain base kinase 5 | ATP + phytosphingosine → ADP + phytosphingosine 1-phosphate | cytoplasm | 2.7.1.91 | - | -
Dihydrosphingosine 1-phosphate phosphatase | phytosphingosine 1-phosphate → phosphate + phytosphingosine | cytoplasm | 3.1.3.- | - | -
Mannosyl phosphorylinositol ceramide synthase SUR1 | GDP-mannose + inositol-phosphoryl-P-ceramide → mannose-inositol-P-P-ceramide | cytoplasm | 2.4.-.- | - | -
Mannosyl phosphorylinositol ceramide synthase SUR1 | GDP-mannose + inositol-phosphoryl-D-ceramide → mannose-inositol-P-D-ceramide | cytoplasm | 2.4.-.- | - | -
Serine palmitoyltransferase 2 | palmitoyl-CoA + L-serine → 3-dehydrosphinganine + CO2 + coenzyme A | cytoplasm | 2.3.1.50 | - | -
Model-specific reaction, involved in sphingoglycolipid metabolism | C26-CoA → long-chain acyl-CoAs | cytoplasm | - | - | -